# Ubiquinone and other terpenoid-quinone biosynthesis - Pseudomonas fluorescens Pf0-1
KEGG pathway pfo00130
Organism: Pseudomonas fluorescens Pf0-1 (Prokaryotes > Bacteria > other Gammaproteobacteria > Pseudomonas)
Derived from the reference map by orthology, which does not show that the pathway is active here.
Class: Metabolism > Metabolism of cofactors and vitamins

Ubiquinone (UQ), also called coenzyme Q, and plastoquinone (PQ) are electron carriers in oxidative phosphorylation and photosynthesis, respectively. The quinoid nucleus of ubiquinone is derived from the shikimate pathway; 4-hydroxybenzoate is directly formed from chorismate in bacteria, while it can be formed from either chorismate or tyrosine in yeast. The following biosynthesis of terpenoid moiety involves reactions of prenylation, decarboxylation, and three hydroxylations alternating with three methylations. The order of these reactions are somewhat different between bacteria and yeast. Phylloquinone (vitamin K1), menaquinone (vitamin K2), and tocopherol (vitamin E) are fat-soluble vitamins. Phylloquinone is a compound present in all photosynthetic plants serving as a cofactor for photosystem I-mediated electron transport. Menaquinone is an obligatory component of the electron-transfer pathway in bacteria.

Ubiquinone biosynthesis, prokaryotes, chorismate (+ polyprenyl-PP) => ubiquinol (module M00117, complete in this genome)
1) Chorismate <=> 4-Hydroxybenzoate. 4-Hydroxybenzoate + Pyruvate <=> Chorismate (R01302, EC 4.1.3.40). Catalysed by chorismate lyase: ubiC (Pfl01_5603), Pfl01_0710.
2) 4-Hydroxybenzoate + all-trans-Polyprenyl diphosphate => 4-Hydroxy-3-polyprenylbenzoate. all-trans-Polyprenyl diphosphate + 4-Hydroxybenzoate <=> 4-Hydroxy-3-polyprenylbenzoate + Diphosphate (R05000, EC 2.5.1.39). Catalysed by 4-hydroxybenzoate polyprenyltransferase: ubiA (Pfl01_5604).
3) 4-Hydroxy-3-polyprenylbenzoate => 2-Polyprenylphenol. 2-Polyprenylphenol + CO2 <=> 4-Hydroxy-3-polyprenylbenzoate (R04985, EC 4.1.1.98). Catalysed by 4-hydroxy-3-polyprenylbenzoate decarboxylase: yigC (Pfl01_5454); flavin prenyltransferase: ubiX (Pfl01_4986), Pfl01_3431.
4) 2-Polyprenylphenol => 2-Polyprenyl-6-hydroxyphenol. 2-Polyprenylphenol + NADPH + H+ + Oxygen <=> 2-Polyprenyl-6-hydroxyphenol + NADP+ + H2O (R08768, EC 1.14.13.240). Catalysed by 2-polyprenylphenol 6-hydroxylase: visC (Pfl01_5431).
5) 2-Polyprenyl-6-hydroxyphenol => 2-Polyprenyl-6-methoxyphenol. 2-Polyprenyl-6-hydroxyphenol + S-Adenosyl-L-methionine <=> 2-Polyprenyl-6-methoxyphenol + S-Adenosyl-L-homocysteine (R08769, EC 2.1.1.222). Catalysed by 2-polyprenyl-6-hydroxyphenyl methylase / 3-demethylubiquinone-9 3-methyltransferase: ubiG (Pfl01_4081).
6) 2-Polyprenyl-6-methoxyphenol => 2-Methoxy-6-all-trans-polyprenyl-1,4-benzoquinol. 2-Polyprenyl-6-methoxyphenol + Oxygen <=> 2-Methoxy-6-all-trans-polyprenyl-1,4-benzoquinol + H2O (R12658, EC 1.14.13.-). Catalysed by 2-octaprenyl-6-methoxyphenol hydroxylase: ubiH (Pfl01_5433).
7) 2-Methoxy-6-all-trans-polyprenyl-1,4-benzoquinol => 5-Methoxy-2-methyl-3-(all-trans-polyprenyl)benzene-1,4-diol. S-Adenosyl-L-methionine + 2-Methoxy-6-all-trans-polyprenyl-1,4-benzoquinol <=> S-Adenosyl-L-homocysteine + 5-Methoxy-2-methyl-3-(all-trans-polyprenyl)benzene-1,4-diol (R09737, EC 2.1.1.201). Catalysed by demethylmenaquinone methyltransferase / 2-methoxy-6-polyprenyl-1,4-benzoquinol methylase: Pfl01_0387.
8) 5-Methoxy-2-methyl-3-(all-trans-polyprenyl)benzene-1,4-diol => 3-Demethylubiquinol. 5-Methoxy-2-methyl-3-(all-trans-polyprenyl)benzene-1,4-diol + Reduced acceptor + Oxygen <=> 3-Demethylubiquinol + Acceptor + H2O (R12067, EC 1.14.99.60). Catalysed by 3-demethoxyubiquinol 3-hydroxylase: Pfl01_5108.
9) 3-Demethylubiquinol => Ubiquinol. S-Adenosyl-L-methionine + 3-Demethylubiquinol <=> S-Adenosyl-L-homocysteine + Ubiquinol (R12657, EC 2.1.1.64). Catalysed by 2-polyprenyl-6-hydroxyphenyl methylase / 3-demethylubiquinone-9 3-methyltransferase: ubiG.

Further reactions
  1,4-Dihydroxy-2-naphthoyl-CoA => 1,4-Dihydroxy-2-naphthoate. 1,4-Dihydroxy-2-naphthoyl-CoA + H2O <=> 1,4-Dihydroxy-2-naphthoate + CoA (R07262, EC 3.1.2.28). Catalysed by 1,4-dihydroxy-2-naphthoyl-CoA hydrolase: ydiI (Pfl01_4204).
  Demethylmenaquinol => Menaquinol. Demethylmenaquinol + S-Adenosyl-L-methionine <=> Menaquinol + S-Adenosyl-L-homocysteine (R09736, EC 2.1.1.163). Catalysed by demethylmenaquinone methyltransferase / 2-methoxy-6-polyprenyl-1,4-benzoquinol methylase: Pfl01_0387.
  Phylloquinone => Phylloquinol. Phylloquinone + NADH + H+ <=> Phylloquinol + NAD+ (R03816, EC 1.6.5.2). Catalysed by NAD(P)H dehydrogenase (quinone): Pfl01_3534; NAD(P)H dehydrogenase (quinone): Pfl01_4229, Pfl01_1959.
  Links 2-Polyprenyl-3-methyl-6-methoxy-1,4-benzoquinone and 2-Polyprenyl-3-methyl-5-hydroxy-6-methoxy-1,4-benzoquinone. 2-Polyprenyl-3-methyl-6-methoxy-1,4-benzoquinone + Reduced acceptor + Oxygen <=> 2-Polyprenyl-3-methyl-5-hydroxy-6-methoxy-1,4-benzoquinone + Acceptor + H2O (R08775, EC 1.14.13.-). Catalysed by 3-demethoxyubiquinol 3-hydroxylase: Pfl01_5108.
  Menaquinone => Menaquinol. Menaquinone + H+ + NADH <=> Menaquinol + NAD+ (R02964, EC 1.6.5.2). Catalysed by NAD(P)H dehydrogenase (quinone): Pfl01_3534; NAD(P)H dehydrogenase (quinone): Pfl01_4229, Pfl01_1959.
  3-(4-Hydroxyphenyl)pyruvate => Homogentisate. 3-(4-Hydroxyphenyl)pyruvate + Oxygen <=> Homogentisate + CO2 (R02521, EC 1.13.11.27). Catalysed by 4-hydroxyphenylpyruvate dioxygenase: Pfl01_2917.
  4-Hydroxybenzoyl-CoA => 4-Hydroxybenzoate. 4-Hydroxybenzoyl-CoA + H2O <=> 4-Hydroxybenzoate + CoA (R01301, EC 3.1.2.23). Catalysed by 4-hydroxybenzoyl-CoA thioesterase: Pfl01_4406.
  2-Polyprenyl-6-methoxyphenol + Oxygen <=> 2-Polyprenyl-6-methoxy-1,4-benzoquinone + H2O (R08773, EC 1.14.13.-). Catalysed by 2-octaprenyl-6-methoxyphenol hydroxylase: ubiH.
  2-Polyprenyl-6-methoxy-1,4-benzoquinone + S-Adenosyl-L-methionine <=> 2-Polyprenyl-3-methyl-6-methoxy-1,4-benzoquinone + S-Adenosyl-L-homocysteine (R08774). Catalysed by demethylmenaquinone methyltransferase / 2-methoxy-6-polyprenyl-1,4-benzoquinol methylase: Pfl01_0387.

Compounds on the reference map, across all species
L-Tyrosine; 4-Hydroxybenzoate; p-Coumaroyl-CoA; Chorismate; Geranyl diphosphate; Geranylgeranyl diphosphate; Ubiquinol; trans-Cinnamate; Homogentisate; 4-Coumarate; Menaquinone; Isochorismate; 3-(4-Hydroxyphenyl)pyruvate; Phylloquinone; alpha-Tocopherol; gamma-Tocopherol; 2-Succinylbenzoate; 4-Hydroxybenzoyl-CoA; 2-Succinylbenzoyl-CoA; Phylloquinol; 1,4-Dihydroxy-2-naphthoate; (R)-3-(4-Hydroxyphenyl)lactate; 4-(beta-D-Glucosyloxy)benzoate; all-trans-Nonaprenyl diphosphate; Phytyl diphosphate; 2-Polyprenylphenol; (1R,6R)-6-Hydroxy-2-succinylcyclohexa-2,4-diene-1-carboxylate; Menaquinol; all-trans-Polyprenyl diphosphate; 4-Hydroxy-3-polyprenylbenzoate; Vitamin K1 epoxide; Spirodilactone; Geranylhydroquinone; 2-Phytyl-1,4-naphthoquinone; delta-Tocopherol; beta-Tocopherol; alpha-Tocotrienol; beta-Tocotrienol; gamma-Tocotrienol; delta-Tocotrienol; 1,4-Dihydroxy-2-naphthoyl-CoA; 2-Methyl-6-phytylquinol; 2,3-Dimethyl-5-phytylquinol; 2-Succinyl-5-enolpyruvyl-6-hydroxy-3-cyclohexene-1-carboxylate; Plastoquinol-9; Futalosine; Dehypoxanthine futalosine; Cyclic dehypoxanthine futalosine; 1,4-Dihydroxy-6-naphthoate; Shikonin; 2-Polyprenyl-6-hydroxyphenol; 2-Polyprenyl-6-methoxyphenol; 3,4-Dihydroxy-5-polyprenylbenzoate; 3-Methoxy-4-hydroxy-5-polyprenylbenzoate; 2-Methyl-6-solanyl-1,4-benzoquinol; Geranyl-hydroxybenzoate; 3''-Hydroxy-geranylhydroquinone; Deoxyshikonin; Dihydroechinofuran; Dihydroshikonofuran; Demethylmenaquinol; 2-Methoxy-6-all-trans-polyprenyl-1,4-benzoquinol; 5-Methoxy-2-methyl-3-(all-trans-polyprenyl)benzene-1,4-diol; 2,3-Epoxymenaquinone; 6-Geranylgeranyl-2-methylbenzene-1,4-diol; 6-Geranylgeranyl-2,3-dimethylbenzene-1,4-diol; 3-[(1-Carboxyvinyl)oxy]benzoate; 6-Amino-6-deoxyfutalosine; Demethylphylloquinol; 3-Demethylubiquinol; 2-Carboxy-1,4-naphthoquinone

Modules complete in this genome
  Ubiquinone biosynthesis, prokaryotes, chorismate (+ polyprenyl-PP) => ubiquinol (M00117)

Related pathways
  Oxidative phosphorylation; Phenylalanine, tyrosine and tryptophan biosynthesis; Terpenoid backbone biosynthesis
